Generated by homology with MetaCyc database (JunGeng/Microbiota-D3): poly(ribitol phosphate) wall teichoic acid biosynthesis I (B. subtilis)
Organism: Streptococcus sp. C150
5 reactions and 5 genes.

reaction | equation | compartment | EC | gene rule | PMID
undecaprenyl-phosphate N-acetylglucosaminyl 1-phosphate transferase;UDP-N-acetylglucosaminemdashundecaprenyl-phosphate N-acetylglucosaminephosphotransferase | di-trans,octa-cis-undecaprenyl phosphate + UDP-N-acetyl-alpha-D-glucosamine -> N-acetyl-alpha-D-glucosaminyldiphospho-ditrans,octacis-undecaprenol + UMP | system | 2.7.8.33 | WP_008535725.1 | -
teichoic acid transporter | ATP + H2O -> ADP + H+ + phosphate | system | - | WP_008535183.1 | -
UDP-N-acetylglucosamine 2-epimerase;UDP-N-acetyl glucosamine 2-epimerase | UDP-N-acetyl-alpha-D-glucosamine <-> UDP-N-acetyl-alpha-D-mannosamine | system | 5.1.3.14 | WP_002889505.1 | -
D-alanine carrier protein:PG D-alanyltransferase | D-Ala-DltC + L-1-PHOSPHATIDYL-GLYCEROL -> 1-Phosphatidyl-2-O-D-Ala-Glycerol + ACP | system | - | WP_008534836.1 | -
D-alanine--[D-alanyl carrier protein] ligase;D-alanine--[D-alanine carrier protein] ligase | ATP + D-alanine + ACP -> AMP + D-Ala-DltC + diphosphate | system | 6.2.1.54 | WP_008534838.1 | -